. (ModelSEED/MicrobiomeNotebooks): Porphyrin and chlorophyll metabolism
Organism: Faecalibacterium prausnitzii
29 reactions and 19 genes.
The model file names no subsystems; reactions are grouped by the subsystem or pathway that their identifiers have in BiGG, VMH, KEGG or MetaCyc, so a group may be only a fragment of its pathway.

1. ATP:cob(I)yrinic acid-a,c-diamide Cobeta-adenosyltransferase, EC 2.5.1.17
   ATP + H+ + Cob(I)yrinate diamide → Triphosphate + Adenosyl cobyrinate diamide  (cytosol)
   Genes: FNMBCG_09585

2. ATP:cob(I)alamin Co-beta-adenosyltransferase, EC 2.5.1.17
   ATP + Cbl ⇌ Calomide + Triphosphate  (cytosol)
   Genes: FNMBCG_09585

3. Adenosylcobalamin 5'-phosphate synthase, EC 2.7.8.26
   alpha-Ribazole + Adenosylcobinamide-GDP ⇌ H+ + GMP + Calomide  (cytosol)
   Genes: FNMBCG_11970

4. adenosylcobyric acid synthase (glutamine-hydrolysing), EC 6.3.5.10
   4 H2O + 4 ATP + 4 L-Glutamine + Adenosyl cobyrinate diamide → 4 ADP + 4 Phosphate + 4 L-Glutamate + 4 H+ + Adenosylcobyric acid  (cytosol)
   Genes: FNMBCG_11945

5. adenosylcobyric acid:(R)-1-aminopropan-2-yl phosphate ligase, EC 6.3.1.10
   ATP + (R)-1-Aminopropan-2-yl phosphate + Adenosylcobyric acid → ADP + Phosphate + H+ + Adenosyl cobinamide phosphate  (cytosol)
   Genes: FNMBCG_11955

6. Adenosyl cobinamide phosphate guanyltransferase, EC 2.7.7.62
   GTP + Adenosyl cobinamide phosphate → PPi + H+ + Adenosylcobinamide-GDP  (cytosol)
   Genes: FNMBCG_11975

7. adenosylcobyric acid:(R)-1-aminopropan-2-ol ligase (ADP-forming), EC 6.3.1.10
   ATP + 1-Aminopropan-2-ol + Adenosylcobyric acid → ADP + Phosphate + H+ + Adenosyl cobinamide  (cytosol)
   Genes: FNMBCG_11955

8. Adenosyl cobinamide kinase, EC 2.7.1.156
   ATP + Adenosyl cobinamide → ADP + H+ + Adenosyl cobinamide phosphate  (cytosol)
   Genes: FNMBCG_11975

9. rxn04413, EC 2.7.1.156
   GTP + Adenosyl cobinamide → GDP + H+ + Adenosyl cobinamide phosphate  (cytosol)
   Genes: FNMBCG_11975

10. L-threonine-O-3-phosphate carboxy-lyase, EC 4.1.1.81
   H+ + L-Threonine phosphate → CO2 + (R)-1-Aminopropan-2-yl phosphate  (cytosol)
   Genes: FNMBCG_11950

11. sirohydrochlorin cobalt-lyase, EC 4.99.1.3
   Co2+ + Sirohydrochlorin ⇌ 2 H+ + Cobalt-precorrin 2  (cytosol)
   Genes: FNMBCG_12030 or FNMBCG_12035

12. ATP:cobinamide Cobeta-adenosyltransferase, EC 2.5.1.17
   ATP + H+ + Cobinamide → Triphosphate + Adenosyl cobinamide  (cytosol)
   Genes: FNMBCG_09585

13. S-Adenosyl-L-methionine:precorrin-3B C17-methyltransferase, EC 2.1.1.131
   S-Adenosyl-L-methionine + Precorrin 3B ⇌ S-Adenosyl-homocysteine + 2 H+ + Precorrin 4  (cytosol)
   Genes: FNMBCG_12000

14. cobalt-precorrin-4 methyltransferase, EC 2.1.1.133
   S-Adenosyl-L-methionine + Cobalt-precorrin 4 ⇌ S-Adenosyl-homocysteine + H+ + Cobalt-precorrin 5  (cytosol)
   Genes: FNMBCG_12010

15. S-adenosyl-L-methionine:precorrin-4 C11 methyltransferase, EC 2.1.1.133
   S-Adenosyl-L-methionine + Precorrin 4 ⇌ S-Adenosyl-homocysteine + H+ + Precorrin 5  (cytosol)
   Genes: FNMBCG_12010

16. S-adenosyl-L-methionine:cobalt-precorrin-5B (C1)-methyltransferase, EC 2.1.1.195
   S-Adenosyl-L-methionine + Cobalt-precorrin 5B ⇌ S-Adenosyl-homocysteine + H+ + Cobalt-precorrin 6  (cytosol)
   Genes: FNMBCG_12015

17. precorrin-3B C17-methyltransferase, EC 2.1.1.131
   S-Adenosyl-L-methionine + Cobalt-precorrin 3 ⇌ S-Adenosyl-homocysteine + Cobalt-precorrin 4  (cytosol)
   Genes: FNMBCG_12000

18. rxn07588, EC 2.1.1.-, 2.1.1.132
   S-Adenosyl-L-methionine + Cobalt-precorrin 6B ⇌ S-Adenosyl-homocysteine + H+ + Cobalt-precorrin 7  (cytosol)
   Genes: FNMBCG_11990

19. S-adenosyl-L-methionine:cobalt-precorrin-7 C5-methyltransferase, EC 2.1.1.289
   S-Adenosyl-L-methionine + Cobalt-precorrin 7 ⇌ S-Adenosyl-homocysteine + H+ + Cobalt-precorrin 8  (cytosol)
   Genes: FNMBCG_11990

20. precorrin-8X methylmutase, EC 5.4.1.2, 5.4.99.60
   2 H+ + Cobalt-precorrin 8 ⇌ Cobyrinate  (cytosol)
   Genes: FNMBCG_11940

21. cobyrinate:L-glutamine amido-ligase (ADP-forming), EC 6.3.5.11
   2 H2O + 2 ATP + 2 L-Glutamine + Cobyrinate → 2 ADP + 2 Phosphate + 2 L-Glutamate + 2 H+ + Cob(II)yrinate diamide  (cytosol)
   Genes: FNMBCG_11985

22. S-adenosyl-L-methionine:precorrin-7 C15-methyltransferase (C-12-decarboxylating), EC 2.1.1.196
   S-Adenosyl-L-methionine + Cobalt-precorrin 7 → CO2 + S-Adenosyl-homocysteine + Cobalt-precorrin 8  (cytosol)
   Genes: FNMBCG_11990

23. precorrin-6A reductase, EC 1.3.1.54
   NADPH + H+ + Cobalt-precorrin 6 ⇌ NADP + Cobalt-precorrin 6B  (cytosol)
   Genes: FNMBCG_11995

24. cobalt-precorrin 5A acylhydrolase, EC 3.7.1.12
   H2O + Cobalt-precorrin 5 ⇌ Acetaldehyde + Cobalt-precorrin 5B  (cytosol)
   Genes: FNMBCG_12005 or FNMBCG_12005

25. Nicotinate-nucleotide:dimethylbenzimidazole phospho-D-ribosyltransferase, EC 2.4.2.21
   Nicotinate ribonucleotide + Dimethylbenzimidazole ⇌ H+ + Niacin + alpha-Ribazole 5'-phosphate  (cytosol)
   Genes: FNMBCG_11980

26. alpha-ribazole 5-phosphate phosphatase, EC 3.1.3.73
   H2O + alpha-Ribazole 5'-phosphate → Phosphate + alpha-Ribazole  (cytosol)
   Genes: FNMBCG_02230

27. Precorrin 8X 11,12-methylmutase, EC 5.4.1.2, 5.4.99.61
   3 H+ + Precorrin 8 ⇌ Hydrogenobyrinate  (cytosol)
   Genes: FNMBCG_11940

28. precorrin-6Y:NADP+ oxidoreductase, EC 1.3.1.54
   NADP + Precorrin 6B ⇌ NADPH + H+ + Precorrin 6A  (cytosol)
   Genes: FNMBCG_11995 or FNMBCG_11995

29. Bilirubin beta-diglucuronide glucuronosohydrolase, EC 1.-.-.-, 3.2.1.31
   2 H2O + Bilirubin-bisglucuronoside + 3 AH2 ⇌ 2 Glucuronate + D-Urobilinogen + 3 A  (cytosol)
   Genes: FNMBCG_11425

Genes: FNMBCG_12010, FNMBCG_11955, FNMBCG_09585, FNMBCG_11950, FNMBCG_11975, FNMBCG_11945, FNMBCG_11940, FNMBCG_12005, FNMBCG_12030, FNMBCG_12035, FNMBCG_12015, FNMBCG_02230, FNMBCG_11970, FNMBCG_12000, FNMBCG_11985, FNMBCG_11980, FNMBCG_11990, FNMBCG_11995, FNMBCG_11425